Naphthalene degradation in Streptococcus pyogenes MGAS15252
Subsystem of Path2Models BMID000000140630, a genome-scale metabolic model of Streptococcus pyogenes MGAS15252. It holds 2 reactions and 2 genes.
The model assigns no subsystems; reactions are grouped by the KEGG pathway of their KEGG reaction, so a group may be only a fragment of its pathway. Arrows are two-way because the pipeline did not curate directions.

- H(+) + NADH(2-) + 1-naphthaldehyde <=> (1-naphthyl)methanol + NAD(+) in the intracellular. 1-hydroxymethylnaphthalene:NAD+ oxidoreductase (EC 1.1.1.1), encoded by MGAS15252_0060 or MGAS15252_0061. KEGG R06917.
- H(+) + NADH(2-) + 2-naphthaldehyde <=> (2-naphthyl)methanol + NAD(+) in the intracellular. (2-naphthyl)methanol:NAD+ oxidoreductase (EC 1.1.1.1, 1.1.1.90), encoded by MGAS15252_0060 or MGAS15252_0061. KEGG R06927.